PlantCoreMetabolism v1.3.0 (cropsinsilico/tissue-specific-FBA-models): cysteinebiosynthesisI
Organism: Zea mays
4 reactions and 16 genes.

reaction | equation | compartment | EC | gene rule | PMID
SERINE_O_ACETTRAN_RXN_c: SERINE-O-ACETTRAN-RXN:Serine O-acetyltransferase | L-Serine + ACETYL-COA -> O-Acetyl-L-serine + CO-A | cytoplasm | 2.3.1.30 | Zm00001d028154 or Zm00001d027536 or Zm00001d011735 or Zm00001d038737 | -
ACSERLY_RXN_c: ACSERLY-RXN:Cysteine synthase | 0.15 bHS + O-Acetyl-L-serine + 0.85 H2S -> 0.15 H+ + L-Cysteine + Acetate | cytoplasm | 2.5.1.47 | Zm00001d045327 or Zm00001d043101 or Zm00001d004413 or Zm00001d045347 or Zm00001d045340 or Zm00001d040235 or Zm00001d045344 or Zm00001d031136 or Zm00001d045341 or Zm00001d003717 or Zm00001d008379 or Zm00001d045350 | -
SERINE_O_ACETTRAN_RXN_p: SERINE-O-ACETTRAN-RXN:Serine O-acetyltransferase | ACETYL-COA + L-Serine -> CO-A + O-Acetyl-L-serine | plastid | 2.3.1.30 | Zm00001d028154 or Zm00001d027536 or Zm00001d011735 or Zm00001d038737 | -
ACSERLY_RXN_p: ACSERLY-RXN:Cysteine synthase | H2S + O-Acetyl-L-serine -> Acetate + L-Cysteine | plastid | 2.5.1.47 | Zm00001d045327 or Zm00001d043101 or Zm00001d004413 or Zm00001d045347 or Zm00001d045340 or Zm00001d040235 or Zm00001d045344 or Zm00001d031136 or Zm00001d045341 or Zm00001d003717 or Zm00001d008379 or Zm00001d045350 | -

Genes: Zm00001d045327, Zm00001d043101, Zm00001d004413, Zm00001d045347, Zm00001d045340, Zm00001d040235, Zm00001d045344, Zm00001d031136, Zm00001d045341, Zm00001d003717, Zm00001d008379, Zm00001d045350, Zm00001d028154, Zm00001d027536, Zm00001d011735, Zm00001d038737